AGORA2 Salmonella enterica subsp enterica serovar Enteritidis str 607308 9: Histidine metabolism
Organism: Salmonella enterica subsp enterica serovar Enteritidis str 607308 9
17 reactions and 15 genes.

- ATP + 5-Phospho-alpha-D-ribose 1-diphosphate → Diphosphate + 1-(5-Phosphoribosyl)-ATP in the cytosol. ATP phosphoribosyltransferase (EC 2.4.2.17), encoded by 891412.3.1298_1.peg. MetaNetX MNXR68424.
- H2O + 1-(5-Phosphoribosyl)-ATP → H+ + Diphosphate + 1-(5-Phosphoribosyl)-AMP in the cytosol. phosphoribosyl-ATP pyrophosphatase (EC 3.6.1.31), encoded by 891412.3.1291_5_4.peg. MetaNetX MNXR4426.
- H2O + 1-(5-Phosphoribosyl)-AMP → 1-(5-Phosphoribosyl)-5-[(5-phosphoribosylamino)methylideneamino]imidazole-4-carboxamide in the cytosol. phosphoribosyl-AMP cyclohydrolase (EC 3.5.4.19), encoded by 891412.3.1291_5_4.peg. MetaNetX MNXR4424.
- 1-(5-Phosphoribosyl)-5-[(5-phosphoribosylamino)methylideneamino]imidazole-4-carboxamide ⇌ 5-[(5-phospho-1-deoxyribulos-1-ylamino)methylideneamino]-1-(5-phosphoribosyl)imidazole-4-carboxamide in the cytosol. 1-(5-phosphoribosyl)-5-[(5-phosphoribosylamino)methylideneamino)imidazole-4-carboxamide isomerase (EC 5.3.1.16), encoded by 891412.3.1293_6.peg. MetaNetX MNXR4439.
- L-glutamine + 5-[(5-phospho-1-deoxyribulos-1-ylamino)methylideneamino]-1-(5-phosphoribosyl)imidazole-4-carboxamide → 5-Amino-1-(5-Phospho-D-ribosyl)imidazole-4-carboxamide + D-erythro-1-(Imidazol-4-yl)glycerol 3-phosphate + L-glutamate + H+ in the cytosol. Imidazole-glycerol-3-phosphate synthase (EC 2.4.2.-), encoded by 891412.3.1294_7.peg. MetaNetX MNXR31741.
- D-erythro-1-(Imidazol-4-yl)glycerol 3-phosphate → H2O + 3-(Imidazol-4-yl)-2-oxopropyl phosphate in the cytosol. imidazoleglycerol-phosphate dehydratase (EC 4.2.1.19), encoded by 891412.3.1295_11_8.peg. MetaNetX MNXR3090.
- 2-Oxoglutarate + L-Histidinol phosphate ⇌ L-glutamate + 3-(Imidazol-4-yl)-2-oxopropyl phosphate in the cytosol. Histidinol-phosphate aminotransferase (EC 2.6.1.9), encoded by 891412.3.1296_9.peg. MetaNetX MNXR31722.
- H2O + L-Histidinol phosphate → L-Histidinol + phosphate in the cytosol. histidinol-phosphatase (EC 3.1.3.15), encoded by 891412.3.1295_11_8.peg. MetaNetX MNXR2969.
- H2O + L-Histidinol + 2 NAD+ → 3 H+ + L-histidine + 2 NADH in the cytosol. histidinol dehydrogenase (EC 1.1.1.23), encoded by 891412.3.1297_15.peg. MetaNetX MNXR2968.
- L-histidine → Ammonium + Urocanate in the cytosol. Histidase (EC 4.3.1.3), encoded by SEEE3089_RS40305. MetaNetX MNXR83116.
- H2O + Urocanate → 4-Imidazolone-5-propanoate in the cytosol. Urocanase (EC 4.2.1.49), encoded by SEEE3089_RS40300. KEGG R02914; MetaNetX MNXR105150.
- 4-Imidazolone-5-propanoate + H2O → N-Formimidoyl-L-glutamate + H+ in the cytosol. Imidazolonepropionase (EC 3.5.2.7), encoded by SEEE3089_RS40285. Rhea 23663; KEGG R02288; MetaNetX MNXR100896.
- N-Formimidoyl-L-glutamate + H2O + H+ → Formamide + L-glutamate in the cytosol. formimidoylglutamase (EC 3.5.3.8), encoded by SEEE3089_RS40290. MetaNetX MNXR33152.
- L-Histidinol + NAD+ ⇌ H+ + L-Histidinal + NADH in the cytosol. L-histidinol:NAD+ oxidoreductase, encoded by SEEE3089_RS30295. MetaNetX MNXR58251.
- H2O + L-Histidinal + NAD+ → 2 H+ + L-histidine + NADH in the cytosol. L-histidinal:NAD+ oxidoreductase, encoded by SEEE3089_RS30295. MetaNetX MNXR59227.
- H2O + imidazole-4-acetaldehyde + NAD+ → 2 H+ + imidazol-4-ylacetate + NADH in the cytosol. Imidazole Acetaldeyde Dehydrogenase (EC 1.2.1.3), encoded by SEEE3089_RS36055. Rhea 31062; KEGG R04065; MetaNetX MNXR95745.
- H2O + Indole-3-acetamide → indole-3-acetate + Ammonium in the cytosol. iad[c] amidohydrolase (EC 3.5.1.4), encoded by SEEE3089_RS44455 or SEEE3089_RS46015. MetaNetX MNXR81679.

Genes: 891412.3.1298_1.peg, SEEE3089_RS40290, SEEE3089_RS40305, 891412.3.1297_15.peg, SEEE3089_RS30295, 891412.3.1295_11_8.peg, 891412.3.1296_9.peg, 891412.3.1294_7.peg, SEEE3089_RS36055, SEEE3089_RS44455, SEEE3089_RS46015, SEEE3089_RS40285, 891412.3.1291_5_4.peg, 891412.3.1293_6.peg, SEEE3089_RS40300